One subsystem of AGORA2 Escherichia coli KTE123, a genome-scale metabolic model of Escherichia coli KTE123, version 2.01: 8 reactions and 13 genes.

reaction | equation | compartment | EC | gene rule | PMID
2-Dehydro-3-deoxy-L-arabinonate hydro-lyase | 2-Dehydro-3-deoxy-L-pentonate => 2,5-Dioxopentanoate + H2O | cytosol | 4.2.1.43 | WP_000048190.1 or A1YA_RS03325 | -
L-ascorbate 6-phosphate lactonase | L-ascorbate-6-phosphate + H2O => 3-keto-L-gulonate-6-phosphate + H+ | cytosol | 3.1.1.- | A1YA_RS14555 | -
galactarate dehydratase | D-Galactarate => 5-Dehydro-4-deoxy-D-glucarate + H2O | cytosol | 4.2.1.42 | A1YA_RS20515 or (A1YA_RS17155 or A1YA_RS03385 or WP_000699418.1 or WP_001226621.1) | -
5-dehydro-4-deoxyglucarate aldolase | 5-Dehydro-4-deoxy-D-glucarate => 2-Hydroxy-3-oxopropanoate + Pyruvate | cytosol | 4.1.2.20 | A1YA_RS20525 | -
2-dehydro-3-deoxyglucarate aldolase (EC 4.1.2.20) | 2-Hydroxy-3-oxopropanoate + Pyruvate <=> 2-Dehydro-3-deoxy-D-glucarate | cytosol | 4.1.2.20 | A1YA_RS20525 | -
glucarate dehydratase | D-glucarate(2-) => 5-Dehydro-4-deoxy-D-glucarate + H2O | cytosol | 4.2.1.40 | A1YA_RS22410 or WP_000098250.1 or WP_000211786.1 | -
D-glucarate hydro-lyase | D-glucarate(2-) => 2-Dehydro-3-deoxy-D-glucarate + H2O | cytosol | 4.2.1.40 | WP_000098250.1 or WP_000211786.1 or A1YA_RS22410 | -
L-Gulono-1,4-lactone lactonohydrolase | L-gulono-1,4-lactone + H2O <=> L-gulonate + H+ | cytosol | - | WP_000635525.1 | -

Subsystem: Ascorbate and aldarate metabolism